One subsystem of Path2Models BMID000000140856, a genome-scale metabolic model of Shewanella baltica (strain OS195): 39 reactions and 61 genes.
The model assigns no subsystems; reactions are grouped by the KEGG pathway of their KEGG reaction, so a group may be only a fragment of its pathway. Arrows are two-way because the pipeline did not curate directions.

- ATP + L-aspartate(1-) <-> 4-phosphonato-L-aspartic acid(2-) + ADP in the intracellular. ATP:L-aspartate 4-phosphotransferase (EC 2.7.2.4), encoded by Sbal195_0561 or Sbal195_1304 or Sbal195_3266 or Sbal195_3840 or MetaCyc_GH6B_3379_MONOMER or MetaCyc_GH6B_3964_MONOMER.
- H(+) + 4-phosphonato-L-aspartic acid(2-) + NADPH <-> L-aspartate 4-semialdehyde + NADP(+) + phosphate in the intracellular. L-Aspartate-4-semialdehyde:NADP+ oxidoreductase (phosphorylating) (EC 1.2.1.11), encoded by Sbal195_2838 or MetaCyc_GH6B_2925_MONOMER.
- H(+) + NADH(2-) + L-aspartate 4-semialdehyde <-> L-homoserine zwitterion + NAD(+) in the intracellular. L-Homoserine:NAD+ oxidoreductase (EC 1.1.1.3), encoded by Sbal195_0561 or Sbal195_1304.
- H(+) + O-phosphonato-L-homoserine(2-) + ADP <-> ATP + L-homoserine zwitterion in the intracellular. ATP:L-homoserine O-phosphotransferase (EC 2.7.1.39), encoded by Sbal195_1305 or MetaCyc_GH6B_1341_MONOMER.
- H(+) + L-aspartate 4-semialdehyde + NADPH <-> L-homoserine zwitterion + NADP(+) in the intracellular. L-homoserine:NADP+ oxidoreductase (EC 1.1.1.3), encoded by Sbal195_0561 or Sbal195_1304 or MetaCyc_GH6B_586_MONOMER or MetaCyc_GH6B_1340_MONOMER.
- H2O + betaine aldehyde + NADP(+) <-> 2 H(+) + betaine + NADPH in the intracellular. p-Cumic alcohol:NADP+ oxidoreductase (EC 1.2.1.8), encoded by Sbal195_1350.
- H2O + betaine aldehyde + NAD(+) <-> 2 H(+) + NADH(2-) + betaine in the intracellular. p-cumic alcohol:NAD+ oxidoreductase (EC 1.2.1.3, 1.2.1.8), encoded by Sbal195_1350 or MetaCyc_GH6B_1387_MONOMER.
- homocysteine zwitterion + betaine <-> N,N-dimethylglycine zwitterion + L-methionine zwitterion in the intracellular. Trimethylaminoacetate:L-homosysteine S-methyltransferase (EC 2.1.1.5), encoded by Sbal195_1007 or Sbal195_3284 or Sbal195_3763.
- H(+) + NADH(2-) + 3-phospho-hydroxypyruvate <-> 3-phospho-D-glycerate + NAD(+) in the intracellular. 3-Phospho-D-glycerate:NAD+ 2-oxidoreductase (EC 1.1.1.95), encoded by Sbal195_0873 or MetaCyc_GH6B_902_MONOMER.
- 3-phospho-D-glycerate <-> 2-phospho-D-glycerate in the intracellular. 2-Phospho-D-glycerate 2,3-phosphomutase (EC 5.4.2.1, 5.4.2.4), encoded by Sbal195_0047 or Sbal195_1008 or MetaCyc_GH6B_1037_MONOMER or MetaCyc_GH6B_51_MONOMER.
- H(+) + 3-phospho-D-glycerate + ADP <-> D-glycerate + ATP in the intracellular. ATP:(R)-glycerate 3-phosphotransferase (EC 2.7.1.31), encoded by Sbal195_1604 or MetaCyc_GH6B_1644_MONOMER.
- H(+) + NADH(2-) + 3-hydroxypyruvate <-> D-glycerate + NAD(+) in the intracellular. D-Glycerate:NAD+ 2-oxidoreductase (EC 1.1.1.26, 1.1.1.29, 1.1.1.79, 1.1.1.81), encoded by Sbal195_1087.
- H(+) + 3-hydroxypyruvate + NADPH <-> D-glycerate + NADP(+) in the intracellular. D-Glycerate:NADP+ 2-oxidoreductase (EC 1.1.1.79, 1.1.1.81, 1.1.1.92), encoded by Sbal195_1087.
- H(+) + betaine aldehyde + NADPH <-> NADP(+) + choline in the intracellular. R08558 (EC 1.1.1.-, 1.1.1.1), encoded by Sbal195_1351.
- choline + an oxidized electron acceptor <-> AH2 + betaine aldehyde in the intracellular. choline:acceptor 1-oxidoreductase (EC 1.1.99.1), encoded by Sbal195_1351 or MetaCyc_GH6B_1388_MONOMER.
- H(+) + NADH(2-) + betaine aldehyde <-> NAD(+) + choline in the intracellular. R08557 (EC 1.1.1.-, 1.1.1.1, 1.1.99.1), encoded by Sbal195_1351 or MetaCyc_GH6B_1388_MONOMER.
- 2 H(+) + NADH(2-) + L-2-amino-3-oxobutanoate <-> L-threonine zwitterion + NAD(+) in the intracellular. L-threonine:NAD+ oxidoreductase (EC 1.1.1.103), encoded by Sbal195_4481 or MetaCyc_GH6B_4621_MONOMER.
- H(+) + NADH(2-) + lipoylprotein <-> dihydrolipoylprotein + NAD(+) in the intracellular. dihydrolipoylprotein:NAD+ oxidoreductase (EC 1.8.1.4), encoded by Sbal195_4052.
- NH4(+) + dihydrolipoylprotein + (6R)-5,10-methylenetetrahydrofolate <-> (6S)-5,6,7,8-tetrahydrofolate + S(8)-aminomethyldihydrolipoylprotein in the intracellular. S-aminomethyldihydrolipoylprotein:(6S)-tetrahydrofolate aminomethyltransferase (ammonia-forming) (EC 2.1.2.10), encoded by Sbal195_3801 or Sbal195_3305.
- CO(2) + S(8)-aminomethyldihydrolipoylprotein <-> glycine + lipoylprotein in the intracellular. glycine:lipoylprotein oxidoreductase (decarboxylating and acceptor-aminomethylating) (EC 1.4.4.2), encoded by Sbal195_3799.
- L-serine + glyoxylate <-> glycine + 3-hydroxypyruvate in the intracellular. L-Serine:glyoxylate aminotransferase (EC 2.6.1.45), encoded by Sbal195_4124 or Sbal195_3305.
- glycine + acetaldehyde <-> L-allothreonine zwitterion in the intracellular. L-Allothreonine acetaldehyde-lyase (EC 4.1.2.48, 4.1.2.49, 4.1.2.5), encoded by Sbal195_3169.
- (6R)-5,10-methylenetetrahydrofolate + H2O + glycine <-> L-serine + (6S)-5,6,7,8-tetrahydrofolate in the intracellular. 5,10-Methylenetetrahydrofolate:glycine hydroxymethyltransferase (EC 2.1.2.1), encoded by Sbal195_3305 or Sbal195_3801 or MetaCyc_GH6B_3418_MONOMER.
- pyruvate + L-serine <-> L-alanine zwitterion + 3-hydroxypyruvate in the intracellular. L-Serine:pyruvate aminotransferase (EC 2.6.1.51), encoded by Sbal195_4124 or MetaCyc_GH6B_4260_MONOMER.
- H2O + O-phospho-L-serine <-> L-serine + phosphate in the intracellular. O-phospho-L-serine phosphohydrolase (EC 3.1.3.2, 3.1.3.26, 3.1.3.3, 3.1.3.8), encoded by Sbal195_3361 or MetaCyc_GH6B_3474_MONOMER.
- NH4(+) + pyruvate <-> L-serine in the intracellular. L-serine ammonia-lyase (EC 4.2.1.13, 4.3.1.15, 4.3.1.17, 4.3.1.19), encoded by Sbal195_2524 or Sbal195_4125 or MetaCyc_GH6B_2592_MONOMER.
- H(+) + CMP + 3-sn-phosphatidyl-L-serine <-> a CDP-diacylglycerol + L-serine in the intracellular. CDP-diacylglycerol:L-serine 3-phosphatidyltransferase (EC 2.7.8.8), encoded by Sbal195_1123 or Sbal195_2385 or MetaCyc_GH6B_2453_MONOMER or MetaCyc_GH6B_1155_MONOMER.
- H2O + D-glyceraldehyde 3-phosphate + L-tryptophan zwitterion <-> L-serine + (1S,2R)-1-C-(indol-3-yl)glycerol 3-phosphate(2-) in the intracellular. L-serine hydro-lyase [adding 1-C-(indol-3-yl)glycerol 3-phosphate; L-tryptophan and glyceraldehyde-3-phosphate-forming] (EC 4.2.1.20), encoded by Sbal195_2805 or Sbal195_2806 or MetaCyc_GH6B_2892_MONOMER or MetaCyc_GH6B_2893_MONOMER.
- H2O + L-cystathionine dizwitterion <-> homocysteine zwitterion + L-serine in the intracellular. L-serine hydro-lyase (adding homocysteine; L-cystathionine-forming) (EC 4.2.1.22), encoded by MetaCyc_GH6B_1129_MONOMER or MetaCyc_GH6B_2851_MONOMER.
- glycine + acetaldehyde <-> L-threonine zwitterion in the intracellular. L-threonine acetaldehyde-lyase (glycine-forming) (EC 4.1.2.48, 4.1.2.5), encoded by Sbal195_3169 or MetaCyc_GH6B_3270_MONOMER.
- NH4(+) + 2-oxobutanoate <-> L-threonine zwitterion in the intracellular. L-threonine ammonia-lyase (2-oxobutanoate-forming) (EC 4.3.1.19), encoded by Sbal195_4125 or MetaCyc_GH6B_4261_MONOMER.
- O-phosphonato-L-homoserine(2-) + H2O <-> L-threonine zwitterion + phosphate in the intracellular. O-phospho-L-homoserine phosphate-lyase (adding water;L-threonine-forming) (EC 4.2.3.1, 4.2.99.2), encoded by Sbal195_1306 or MetaCyc_GH6B_1342_MONOMER.
- H(+) + CoA + L-2-amino-3-oxobutanoate <-> acetyl-CoA(4-) + glycine in the intracellular. Acetyl-CoA:glycine C-acetyltransferase (EC 2.3.1.29, 2.3.1.37), encoded by Sbal195_4480 or MetaCyc_GH6B_4620_MONOMER.
- 2-oxoglutarate + glycine <-> glyoxylate + L-glutamate in the intracellular. Glycine:2-oxoglutarate aminotransferase (EC 2.6.1.4, 2.6.1.44), encoded by Sbal195_4124.
- 2-oxoglutarate + O-phospho-L-serine <-> 3-phospho-hydroxypyruvate + L-glutamate in the intracellular. 3-Phosphoserine:2-oxoglutarate aminotransferase (EC 2.6.1.52), encoded by Sbal195_2403 or MetaCyc_GH6B_2471_MONOMER.
- H2O + 2 ferricytochrome c + glycine <-> 2 H(+) + NH4(+) + 2 ferrocytochrome c + glyoxylate in the intracellular. Glycine:ferricytochrome-c oxidoreductase (deaminating) (EC 1.4.2.1), encoded by Sbal195_4124.
- H2O + glycine + dioxygen <-> NH4(+) + hydrogen peroxide + glyoxylate in the intracellular. glycine:oxygen oxidoreductase (deaminating) (EC 1.4.3.19, 1.4.3.3), encoded by Sbal195_4124.
- NH4(+) + hydrogen peroxide + methylglyoxal <-> ammonioacetone + H2O + dioxygen in the intracellular. aminoacetone:oxygen oxidoreductase(deaminating) (EC 1.4.3.21, 1.4.3.4), no gene assigned.
- H2O + L-cystathionine dizwitterion <-> NH4(+) + 2-oxobutanoate + L-cysteine zwitterion in the intracellular. L-cystathionine cysteine-lyase (deaminating; 2-oxobutanoate-forming) (EC 4.4.1.1), encoded by MetaCyc_GH6B_2851_MONOMER.

Genes: Sbal195_0047, Sbal195_1008, MetaCyc_GH6B_1037_MONOMER, MetaCyc_GH6B_51_MONOMER, Sbal195_1351, MetaCyc_GH6B_1388_MONOMER, Sbal195_1350, MetaCyc_GH6B_1387_MONOMER, Sbal195_1604, MetaCyc_GH6B_1644_MONOMER, Sbal195_4124, Sbal195_3305, MetaCyc_GH6B_4260_MONOMER, Sbal195_0873, MetaCyc_GH6B_902_MONOMER, Sbal195_1087, Sbal195_3169, Sbal195_0561, Sbal195_1304, Sbal195_3266, Sbal195_3840, MetaCyc_GH6B_3379_MONOMER, MetaCyc_GH6B_3964_MONOMER, Sbal195_2403, MetaCyc_GH6B_2471_MONOMER, Sbal195_3361, MetaCyc_GH6B_3474_MONOMER, Sbal195_3801, MetaCyc_GH6B_3418_MONOMER, Sbal195_4125, MetaCyc_GH6B_4261_MONOMER, MetaCyc_GH6B_3270_MONOMER, Sbal195_1306, MetaCyc_GH6B_1342_MONOMER, Sbal195_4481, MetaCyc_GH6B_4621_MONOMER, Sbal195_4480, MetaCyc_GH6B_4620_MONOMER, Sbal195_2838, MetaCyc_GH6B_2925_MONOMER, Sbal195_2524, MetaCyc_GH6B_2592_MONOMER, Sbal195_1305, MetaCyc_GH6B_1341_MONOMER, Sbal195_3799, MetaCyc_GH6B_586_MONOMER, MetaCyc_GH6B_1340_MONOMER, Sbal195_4052, Sbal195_1123, Sbal195_2385, MetaCyc_GH6B_2453_MONOMER, MetaCyc_GH6B_1155_MONOMER, Sbal195_2805, Sbal195_2806, MetaCyc_GH6B_2892_MONOMER, MetaCyc_GH6B_2893_MONOMER, Sbal195_1007, Sbal195_3284, Sbal195_3763, MetaCyc_GH6B_1129_MONOMER, MetaCyc_GH6B_2851_MONOMER

Subsystem: Glycine, serine and threonine metabolism